One subsystem of 2_gapfilling_blastp (AuReMe/MeneVal), a genome-scale metabolic model of an organism or community that the file does not name: 3 reactions and 2 genes.

- L-cysteine → hydrogen sulfide + 2-aminoprop-2-enoate in the cytosol. RXN-15129, encoded by (c4631) or (c2014).
- 2-aminoprop-2-enoate → 2-iminopropanoate in the cytosol. RXN-15124, no gene assigned.
- 2-iminopropanoate + H2O → pyruvate + ammonium in the cytosol. RXN-15127, no gene assigned.

Genes: c4631, c2014

Subsystem: L-cysteine degradation II